One subsystem of C_acetobutylicum (DriesClose/Validation-PaRMMoSaHN), a genome-scale metabolic model of an organism or community that the file does not name: 25 reactions and 11 genes.

reaction | equation | compartment | EC | gene rule | PMID
(3R)-3-Hydroxypalmitoyl-[acyl-carrier-protein]:NADP+ oxidoreductase | NADP + R-3-hydroxypalmitoyl-acyl-carrierprotein- <=> H+ + NADPH + 3-oxohexadecanoyl-acp | cytosol | 2.3.1.85, 2.3.1.86 | BCPNCO_02035 or BCPNCO_13265 or BCPNCO_18240 or BCPNCO_18245 | -
(3R)-3-Hydroxyhexanoyl-[acyl-carrier-protein]:NADP+ oxidoreductase | NADP + D-3-Hydroxyhexanoyl-[acp] <=> H+ + NADPH + 3-Oxohexanoyl-[acp] | cytosol | 2.3.1.85, 2.3.1.86 | BCPNCO_02035 or BCPNCO_13265 or BCPNCO_18240 or BCPNCO_18245 | -
(3R)-3-Hydroxybutanoyl-[acyl-carrier protein]:NADP+ oxidoreductase | NADP + (R)-3-Hydroxybutanoyl-[acyl-carrier protein] <=> H+ + NADPH + Acetoacetyl-ACP | cytosol | 2.3.1.85, 2.3.1.86 | BCPNCO_02035 or BCPNCO_13265 or BCPNCO_18240 or BCPNCO_18245 | -
(3R)-3-Hydroxydodecanoyl-[acyl-carrier-protein]:NADP+ oxidoreductase | NADP + D-3-Hydroxydodecanoyl-[acp] <=> H+ + NADPH + 3-oxododecanoyl-acp | cytosol | 2.3.1.85, 2.3.1.86 | BCPNCO_02035 or BCPNCO_13265 or BCPNCO_18240 or BCPNCO_18245 | -
(3R)-3-Hydroxyoctanoyl-[acyl-carrier-protein]:NADP+ oxidoreductase | NADP + (R)-3-Hydroxyoctanoyl-[acyl-carrier protein] <=> H+ + NADPH + 3-oxooctanoyl-acp | cytosol | 2.3.1.85, 2.3.1.86 | BCPNCO_02035 or BCPNCO_13265 or BCPNCO_18240 or BCPNCO_18245 | -
(3R)-3-Hydroxytetradecanoyl-[acyl-carrier-protein]:NADP+ oxidoreductase | NADP + HMA <=> H+ + NADPH + 3-oxotetradecanoyl-acp | cytosol | 2.3.1.85, 2.3.1.86 | BCPNCO_02035 or BCPNCO_13265 or BCPNCO_18240 or BCPNCO_18245 | -
Octanoyl-[acyl-carrier protein]:malonyl-[acyl-carrier-protein] C-acyltransferase (decarboxylating) | H+ + Octanoyl-ACP + Malonyl-acyl-carrierprotein- => CO2 + 3-oxodecanoyl-acp + ACP | cytosol | 2.3.1.179, 2.3.1.41 | BCPNCO_10345 or BCPNCO_18235 or BCPNCO_18240 or BCPNCO_18245 or BCPNCO_18260 or BCPNCO_19560 | -
(3R)-3-Hydroxydecanoyl-[acyl-carrier-protein]:NADP+ oxidoreductase | H+ + NADPH + 3-oxodecanoyl-acp => NADP + (R)-3-Hydroxydecanoyl-[acyl-carrier protein] | cytosol | 2.3.1.85, 2.3.1.86 | BCPNCO_02035 or BCPNCO_13265 or BCPNCO_18240 or BCPNCO_18245 | -
Tetradecanoyl-[acyl-carrier protein]:malonyl-[acyl-carrier-protein] C-acyltransferase (decarboxylating) | H+ + Myristoyl-ACP + Malonyl-acyl-carrierprotein- => CO2 + 3-oxohexadecanoyl-acp + ACP | cytosol | 2.3.1.179, 2.3.1.41 | BCPNCO_10345 or BCPNCO_18235 or BCPNCO_18240 or BCPNCO_18245 or BCPNCO_18260 or BCPNCO_19560 | -
dodecanoyl-[acyl-carrier-protein]:malonyl-[acyl-carrier-protein] C-acyltransferase (decarboxylating) | H+ + Dodecanoyl-ACP + Malonyl-acyl-carrierprotein- => CO2 + 3-oxotetradecanoyl-acp + ACP | cytosol | 2.3.1.179, 2.3.1.41 | BCPNCO_10345 or BCPNCO_18235 or BCPNCO_18240 or BCPNCO_18245 or BCPNCO_18260 or BCPNCO_19560 | -
butyryl-[acyl-carrier protein]:malonyl-[acyl-carrier-protein] C-acyltransferase (decarboxylating) | H+ + Butyryl-ACP + Malonyl-acyl-carrierprotein- => CO2 + 3-Oxohexanoyl-[acp] + ACP | cytosol | 2.3.1.179, 2.3.1.41 | BCPNCO_10345 or BCPNCO_18235 or BCPNCO_18240 or BCPNCO_18245 or BCPNCO_18260 or BCPNCO_19560 | -
Acyl-[acyl-carrier-protein]:malonyl-[acyl-carrier-protein] C-acyltransferase (decarboxylating) | H+ + Malonyl-acyl-carrierprotein- + Acetyl-ACP => CO2 + Acetoacetyl-ACP + ACP | cytosol | 2.3.1.179, 2.3.1.41 | BCPNCO_10345 or BCPNCO_18235 or BCPNCO_18240 or BCPNCO_18245 or BCPNCO_18260 or BCPNCO_19560 | -
Decanoyl-[acyl-carrier protein]:malonyl-[acyl-carrier-protein] C-acyltransferase (decarboxylating) | H+ + Decanoyl-ACP + Malonyl-acyl-carrierprotein- => CO2 + 3-oxododecanoyl-acp + ACP | cytosol | 2.3.1.179, 2.3.1.41 | BCPNCO_10345 or BCPNCO_18235 or BCPNCO_18240 or BCPNCO_18245 or BCPNCO_18260 or BCPNCO_19560 | -
hexanoyl-[acyl-carrier protein]:malonyl-[acyl-carrier-protein] C-acyltransferase (decarboxylating) | H+ + Hexanoyl-ACP + Malonyl-acyl-carrierprotein- => CO2 + 3-oxooctanoyl-acp + ACP | cytosol | 2.3.1.179, 2.3.1.41 | BCPNCO_10345 or BCPNCO_18235 or BCPNCO_18240 or BCPNCO_18245 or BCPNCO_18260 or BCPNCO_19560 | -
Dodecanoyl-[acyl-carrier-protein] hydrolase | H2O + Dodecanoyl-ACP => H+ + ACP + ddca | cytosol | 3.1.2.21 | BCPNCO_05400 or BCPNCO_11485 or BCPNCO_18680 | -
3-oxoacyl-[acyl-carrier-protein] reductase (n-C12:1) | H+ + NADPH + 3-oxo-cis-dodec-5-enoyl-[acyl-carrier protein] <=> NADP + (R)-3-hydroxy-cis-dodec-5-enoyl-[acyl-carrier protein] | cytosol | 1.1.1.100 | BCPNCO_02035 or BCPNCO_13265 | -
3-oxoacyl-[acyl-carrier-protein] reductase (n-C14:1) | H+ + NADPH + 3-oxo-cis-myristol-7-eoyl-[acyl-carrier protein] <=> NADP + (R)-3-hydroxy-cis-myristol-7-eoyl-[acyl-carrier protein] | cytosol | 1.1.1.100 | BCPNCO_02035 or BCPNCO_13265 | -
3-oxoacyl-[acyl-carrier-protein] reductase (n-C16:1) | H+ + NADPH + 3-oxo-cis-palm-9-eoyl-[acyl-carrier protein] <=> NADP + (R)-3-hydroxy-cis-palm-9-eoyl-[acyl-carrier protein] | cytosol | 1.1.1.100 | BCPNCO_02035 or BCPNCO_13265 | -
3-oxoacyl-[acyl-carrier-protein] reductase (n-C18:0) | H+ + NADPH + 3-Oxooctadecanoyl-[acyl-carrier protein] <=> NADP + R-3-Hydroxyoctadecanoyl-acyl-carrierprotein- | cytosol | 1.1.1.100 | BCPNCO_02035 or BCPNCO_13265 | -
3-oxoacyl-[acyl-carrier-protein] reductase (n-C18:1) | H+ + NADPH + 3-oxo-cis-vacc-11-enoyl-[acyl-carrier protein] <=> NADP + (R)-3-hydroxy-cis-vacc-11-enoyl-[acyl-carrier protein] | cytosol | 1.1.1.100 | BCPNCO_02035 or BCPNCO_13265 | -
fatty-acyl-ACP hydrolase | H2O + Decanoyl-ACP => H+ + ACP + Decanoate | cytosol | 3.1.2.14 | - | -
fatty-acyl-ACP hydrolase | H2O + Myristoyl-ACP => H+ + ACP + Myristic acid | cytosol | 3.1.2.14 | - | -
fatty-acyl-ACP hydrolase | H2O + Octanoyl-ACP => H+ + ACP + octanoate | cytosol | 3.1.2.14 | - | -
fatty-acyl-ACP hydrolase | H2O + Octadecanoyl-ACP => H+ + ACP + ocdca | cytosol | 3.1.2.14 | - | -
RXN-9548 | H2O + Stearoyl-[acyl-carrier protein] => H+ + ACP + ocdca | cytosol | 3.1.2.14 | - | -

Genes: BCPNCO_02035, BCPNCO_13265, BCPNCO_18240, BCPNCO_18245, BCPNCO_10345, BCPNCO_18235, BCPNCO_18260, BCPNCO_19560, BCPNCO_05400, BCPNCO_11485, BCPNCO_18680

Subsystem: petroselinate biosynthesis